Beta-alanine metabolism in Streptococcus mutans W6
Subsystem of AGORA2 Streptococcus mutans W6, a genome-scale metabolic model of Streptococcus mutans W6, version 2.01. It holds 5 reactions and 9 genes.

reaction | equation | compartment | EC | gene rule | PMID
Aminobutyraldehyde Dehydrogenase | 4-Aminobutanal + H2O + NAD+ => 4-Aminobutanoate + 2 H+ + NADH | cytosol | 1.2.1.-, 1.2.1.19, 1.2.1.3 | WP_002264294.1 or SMU78_RS03170 | -
beta-Alanyl-CoA cmmonia-lyase | beta-Alanyl-CoA <=> H+ + Ammonium + acryloyl-CoA(4-) | cytosol | - | WP_002262512.1 or SMU78_RS04955 | -
beta-Alanyl-N(pai)-methyl-L-histidine hydrolase | Anserine + H2O <=> 3-Methylhistidine + beta-alanine | cytosol | - | SMU78_RS09235 | -
N-(D-1-carboxyethyl)-beta-alanine:NAD+ oxidoreductase(beta-alanine-forming) | beta-Alanopine + H2O + NAD+ <=> beta-alanine + H+ + NADH + Pyruvate | cytosol | - | I6L88_RS04590 [WP_002262814.1] or SMU78_RS02985 | -
N-Acetyl-beta-alanine amidohydrolase | H2O + N-Acetyl-beta-alanine <=> Acetate + beta-alanine | cytosol | - | SMU78_RS02335 or WP_019312723.1 | -

Genes: WP_002264294.1, SMU78_RS03170, WP_002262512.1, SMU78_RS04955, SMU78_RS09235, I6L88_RS04590, SMU78_RS02985, SMU78_RS02335, WP_019312723.1